Tepidimicrobiaceae_MAG_03_testmultiplegenomes (TheMEMOLab/SalmonMicrobialGenomeAtlas_SMGA): Folate biosynthesis
Organism: an organism or community that the file does not name
3 reactions and 4 genes.
The model file names no subsystems; reactions are grouped by the subsystem or pathway that their identifiers have in BiGG, VMH, KEGG or MetaCyc, so a group may be only a fragment of its pathway.

1. 7 8 dihydropteroate L glutamate ligase ADP forming (R_rxn01603), EC 6.3.2.12, 6.3.2.17
   ATP + L-Glutamate + Dihydropteroate → H+ + ADP + Phosphate + 7,8-Dihydrofolate  (cytosol)
   Genes: Tepidimicrobiaceae_MAG_03__testmultiplegenomes.RAST.CDS.1049 and Tepidimicrobiaceae_MAG_03__testmultiplegenomes.RAST.CDS.1049

2. 2 5 Diaminopyrimidine nucleoside triphosphate mutase (R_rxn03421), EC 3.5.4.16
   2,5-Diaminopyrimidine nucleoside triphosphate ⇌ 2,5-Diamino-6-(5-triphosphoryl-3,4-trihydroxy-2-oxopentyl)- amino-4-oxopyrimidine  (cytosol)
   Genes: Tepidimicrobiaceae_MAG_03__testmultiplegenomes.RAST.CDS.409 or Tepidimicrobiaceae_MAG_03__testmultiplegenomes.RAST.CDS.767

3. 2 Amino 4 hydroxy 6 erythro 1 2 3 trihydroxypropyl dihydropteridine triphosphate hydrolase (R_rxn03174), EC 3.5.4.16
   2,5-Diamino-6-(5-triphosphoryl-3,4-trihydroxy-2-oxopentyl)- amino-4-oxopyrimidine → H2O + 2-Amino-4-hydroxy-6-(erythro-1,2,3-trihydroxypropyl)dihydropteridine triphosphate  (cytosol)
   Genes: Tepidimicrobiaceae_MAG_03__testmultiplegenomes.RAST.CDS.835

Genes: Tepidimicrobiaceae_MAG_03__testmultiplegenomes.RAST.CDS.1049, Tepidimicrobiaceae_MAG_03__testmultiplegenomes.RAST.CDS.835, Tepidimicrobiaceae_MAG_03__testmultiplegenomes.RAST.CDS.409, Tepidimicrobiaceae_MAG_03__testmultiplegenomes.RAST.CDS.767